Cardiolipin Biosynthesis CL(13:0/i-13:0/i-17:0/i-20:0) (SMP0271723)

Organism: Mus musculus
Category: Metabolite Pathway / Metabolic

Summary
Cardiolipin (CL) is an important component of the inner mitochondrial membrane where it constitutes about 20% of the total lipid composition. It is essential for the optimal function of numerous enzymes that are involved in mitochondrial energy metabolism (Wikipedia). Cardiolipin biosynthesis occurs mainly in the mitochondria, but there also exists an alternative synthesis route for CDP-diacylglycerol that takes place in the endoplasmic reticulum. This second route may supplement this pathway. All membrane-localized enzymes are coloured dark green in the image. First, dihydroxyacetone phosphate (or glycerone phosphate) from glycolysis is used by the cytosolic enzyme glycerol-3-phosphate dehydrogenase [NAD(+)] to synthesize sn-glycerol 3-phosphate. Second, the mitochondrial outer membrane enzyme glycerol-3-phosphate acyltransferase esterifies an acyl-group to the sn-1 position of sn-glycerol 3-phosphate to form 1-acyl-sn-glycerol 3-phosphate (lysophosphatidic acid or LPA). Third, the enzyme 1-acyl-sn-glycerol-3-phosphate acyltransferase converts LPA into phosphatidic acid (PA or 1,2-diacyl-sn-glycerol 3-phosphate) by esterifying an acyl-group to the sn-2 position of the glycerol backbone. PA is then transferred to the inner mitochondrial membrane to continue cardiolipin synthesis. Fourth, magnesium-dependent phosphatidate cytidylyltransferase catalyzes the conversion of PA into CDP-diacylglycerol. Fifth, CDP-diacylglycerol--glycerol-3-phosphate 3-phosphatidyltransferase synthesizes phosphatidylglycerophosphate (PGP). Sixth, phosphatidylglycerophosphatase and protein-tyrosine phosphatase dephosphorylates PGP to form phosphatidylglycerol (PG). Last, cardiolipin synthase catalyzes the synthesis of cardiolipin by transferring a phosphatidyl group from a second CDP-diacylglycerol to PG. It requires a divalent metal cation cofactor.

Reactions among these elements
1. Dihydroxyacetone phosphate + NADH => Glycerol 3-phosphate + NAD; enzyme: Glycerol-3-phosphate dehydrogenase [NAD(+)], cytoplasmic (Gpd1)

Proteins
Glycerol-3-phosphate dehydrogenase [NAD(+)], cytoplasmic (Gpd1, P13707); Glycerol-3-phosphate dehydrogenase [NAD(+)], cytoplasmic (Gpd1, Q5DTS5); 1-Acyl-sn-glycerol-3-phosphate acyltransferase epsilon (Agpat5, Q9D1E8); 1-acyl-sn-glycerol-3-phosphate acyltransferase epsilon (Agpat5, Q8CGN6); Phosphatidate cytidylyltransferase 2 (Cds2, Q99L43); Phosphatidate cytidylyltransferase 2 (Cds2, Q6NSU1); CDP-diacylglycerol--glycerol-3-phosphate 3-phosphatidyltransferase, mitochondrial (Pgs1, Q8BHF7); CDP-diacylglycerol--glycerol-3-phosphate 3-phosphatidyltransferase, mitochondrial (Pgs1, Q8R4R7); Phosphatidylglycerophosphatase and protein-tyrosine phosphatase 1 (Ptpmt1, Q66GT5); Phosphatidylglycerophosphatase and protein-tyrosine phosphatase 1 (Ptpmt1, Q9D622); Glycerol-3-phosphate acyltransferase; Cardiolipin synthase

Genes in the diagram
Gpam, Crls1

Metabolites
CDP-DG(i-17:0/i-20:0); Coenzyme A; Cytidine monophosphate; Cytidine triphosphate; Dihydroxyacetone phosphate; Glycerol 3-phosphate; Hydrogen Ion; Isotridecanoyl-CoA; NAD; NADH; PG(16:0/16:0); Phosphate; Pyrophosphate; Tridecanoyl-CoA; Water

References
PMID 3027100, PMID 3755721, PMID 3015943, PMID 1721057, PMID 16682971, PMID 16141072